# Cardiolipin Biosynthesis CL(22:6(4Z,7Z,10Z,13Z,16Z,19Z)/18:4(6Z,9Z,12Z,15Z)/18:1(9Z)/22:5(4Z,7Z,10Z,13Z,16Z)) (SMP0327609)

Organism: Mus musculus
Category: Metabolite Pathway / Metabolic

## Summary
Cardiolipin (CL) is an important component of the inner mitochondrial membrane where it constitutes about 20% of the total lipid composition. It is essential for the optimal function of numerous enzymes that are involved in mitochondrial energy metabolism (Wikipedia). Cardiolipin biosynthesis occurs mainly in the mitochondria, but there also exists an alternative synthesis route for CDP-diacylglycerol that takes place in the endoplasmic reticulum. This second route may supplement this pathway. All membrane-localized enzymes are coloured dark green in the image. First, dihydroxyacetone phosphate (or glycerone phosphate) from glycolysis is used by the cytosolic enzyme glycerol-3-phosphate dehydrogenase [NAD(+)] to synthesize sn-glycerol 3-phosphate. Second, the mitochondrial outer membrane enzyme glycerol-3-phosphate acyltransferase esterifies an acyl-group to the sn-1 position of sn-glycerol 3-phosphate to form 1-acyl-sn-glycerol 3-phosphate (lysophosphatidic acid or LPA). Third, the enzyme 1-acyl-sn-glycerol-3-phosphate acyltransferase converts LPA into phosphatidic acid (PA or 1,2-diacyl-sn-glycerol 3-phosphate) by esterifying an acyl-group to the sn-2 position of the glycerol backbone. PA is then transferred to the inner mitochondrial membrane to continue cardiolipin synthesis. Fourth, magnesium-dependent phosphatidate cytidylyltransferase catalyzes the conversion of PA into CDP-diacylglycerol. Fifth, CDP-diacylglycerol--glycerol-3-phosphate 3-phosphatidyltransferase synthesizes phosphatidylglycerophosphate (PGP). Sixth, phosphatidylglycerophosphatase and protein-tyrosine phosphatase dephosphorylates PGP to form phosphatidylglycerol (PG). Last, cardiolipin synthase catalyzes the synthesis of cardiolipin by transferring a phosphatidyl group from a second CDP-diacylglycerol to PG. It requires a divalent metal cation cofactor.

## References
PMID 3027100, PMID 3755721, PMID 3015943, PMID 1721057, PMID 16682971, PMID 16141072